# De Novo Triacylglycerol Biosynthesis TG(8:0/20:0/i-19:0) (SMP0145775, PW147444)

Organism: Mus musculus
Category: Metabolite Pathway / Metabolic
Propagated by homology from PW038219

## Description
A triglyceride (TG, triacylglycerol, TAG, or triacylglyceride) is an ester derived from glycerol and three fatty acids. Triglycerides are the main constituents of body fat in humans and other animals, as well as vegetable fat. They are also present in the blood to enable the bidirectional transference of adipose fat and blood glucose from the liver, and are a major component of human skin oils. (Wikipedia) De novo biosynthesis of triglycerides is also known as the phosphatidic acid pathway, and it is mainly associated with the liver and adipose tissue. All membrane-localized enzymes are coloured dark green in the image. First, dihydroxyacetone phosphate (or glycerone phosphate) from glycolysis is used by the cytosolic enzyme glycerol-3-phosphate dehydrogenase [NAD(+)] to synthesize sn-glycerol 3-phosphate. Second, the mitochondrial outer membrane enzyme glycerol-3-phosphate acyltransferase esterifies an acyl-group to the sn-1 position of sn-glycerol 3-phosphate to form 1-acyl-sn-glycerol 3-phosphate (lysophosphatidic acid or LPA). The next three steps are localized to the endoplasmic reticulum membrane. The enzyme 1-acyl-sn-glycerol-3-phosphate acyltransferase converts LPA into phosphatidic acid (1,2-diacyl-sn-glycerol 3-phosphate) by esterifying an acyl-group to the sn-2 position of the glycerol backbone. Next, magnesium-dependent phosphatidate phosphatase catalyzes the conversion of phosphatidic acid into diacylglycerol. Last, the enzyme diacylglycerol O-acyltransferase synthesizes triacylglycerol from diacylglycerol and a fatty acyl-CoA.

## Reactions among these elements
1. Dihydroxyacetone phosphate + NADH => Glycerol 3-phosphate + NAD; enzyme: Glycerol-3-phosphate dehydrogenase [NAD(+)], cytoplasmic (Gpd1)
2. Octanoyl-CoA + Glycerol 3-phosphate => Coenzyme A + LysoPA(8:0/0:0); enzyme: Glycerol-3-phosphate acyltransferase (Gpam)
3. LysoPA(8:0/0:0) + Eicosanoyl-CoA => Coenzyme A + PA(8:0/20:0); enzyme: 1-Acyl-sn-glycerol-3-phosphate acyltransferase
4. PA(8:0/20:0) + Water => DG(8:0/20:0/0:0) + Phosphate; enzyme: Phosphatidate phosphatase
5. DG(8:0/20:0/0:0) + Isononadecanoyl-CoA => TG(8:0/20:0/i-19:0) + Coenzyme A; enzyme: Diacylglycerol O-acyltransferase

## Proteins
Glycerol-3-phosphate dehydrogenase [NAD(+)], cytoplasmic (Gpd1, P13707)

## Metabolites
Coenzyme A; DG(8:0/20:0/0:0); Dihydroxyacetone phosphate; Eicosanoyl-CoA; Glycerol 3-phosphate; Hydrogen Ion; Isononadecanoyl-CoA; LysoPA(8:0/0:0); NAD; NADH; Octanoyl-CoA; PA(8:0/20:0); Phosphate; TG(8:0/20:0/i-19:0); Water

## References
PMID 3027100, PMID 3755721, PMID 3015943, PMID 1721057, PMID 16682971, PMID 16141072, PMID 9299423, PMID 14656967, PMID 15367102, PMID 11792863, PMID 11138012, PMID 9789033